metebolic_model_Methylocystis_parvus (xinlia/BuildGEM): Citrate cycle (TCA cycle)
Organism: an organism or community that the file does not name
11 reactions and 12 genes.
The model file names no subsystems; reactions are grouped by the subsystem or pathway that their identifiers have in BiGG, VMH, KEGG or MetaCyc, so a group may be only a fragment of its pathway.

- NAD + L-Malate <=> NADH + Oxaloacetate + H+ in the cytosol. (S)-malate:NAD+ oxidoreductase (EC 1.1.1.299, 1.1.1.37), encoded by O5O_RS0113580.
- H2O + Acetyl-CoA + Oxaloacetate => CoA + H+ + Citrate in the cytosol. acetyl-CoA:oxaloacetate C-acetyltransferase (thioester-hydrolysing) (EC 4.1.3.7, 2.3.3.3, 2.3.3.16, 2.3.3.1), encoded by O5O_RS0104170 and O5O_RS0114490.
- Citrate <=> H2O + cis-Aconitate in the cytosol. citrate hydro-lyase (cis-aconitate-forming) (EC 4.2.1.4, 4.2.1.3), encoded by O5O_RS0104275.
- Isocitrate <=> H2O + cis-Aconitate in the cytosol. isocitrate hydro-lyase (cis-aconitate-forming) (EC 4.2.1.3), encoded by O5O_RS0104275.
- ATP + CoA + Succinate <=> ADP + Phosphate + Succinyl-CoA in the cytosol. Succinate:CoA ligase (ADP-forming) (EC 6.2.1.5), encoded by O5O_RS0122705 and O5O_RS0113515 and O5O_RS0122710 and O5O_RS0114620.
- Succinyl-CoA + Dihydrolipoamide <=> CoA + S-Succinyldihydrolipoamide in the cytosol. succinyl-CoA:enzyme N6-(dihydrolipoyl)lysine S-succinyltransferase (EC 2.3.1.61), encoded by O5O_RS0114610.
- Lipoamide + 3-Carboxy-1-hydroxypropyl-ThPP <=> TPP + S-Succinyldihydrolipoamide in the cytosol. 3-Carboxy-1-hydroxypropyl-ThPP:lipoamde (EC 1.2.4.2), encoded by O5O_RS0114615.
- 2-Oxoglutarate + TPP + H+ => CO2 + 3-Carboxy-1-hydroxypropyl-ThPP in the cytosol. 2-Oxoglutarate:Thiamin diphosphate 2-oxidoreductase(decarboxylating (EC 1.2.4.2), encoded by O5O_RS0114615.
- L-Malate <=> H2O + Fumarate in the cytosol. (S)-malate hydro-lyase (fumarate-forming) (EC 4.2.1.2), encoded by O5O_RS0104615.
- NADP + Isocitrate <=> NADPH + H+ + Oxalosuccinate in the cytosol. Isocitrate:NADP+ oxidoreductase (decarboxylating) (EC 1.1.1.42), encoded by O5O_RS0119530.
- H+ + Oxalosuccinate => CO2 + 2-Oxoglutarate in the cytosol. oxalosuccinate carboxy-lyase (2-oxoglutarate-forming) (EC 1.1.1.42, 4.1.1.-), encoded by O5O_RS0119530.

Genes: O5O_RS0119530, O5O_RS0114615, O5O_RS0114610, O5O_RS0113580, O5O_RS0122705, O5O_RS0113515, O5O_RS0122710, O5O_RS0114620, O5O_RS0104615, O5O_RS0104275, O5O_RS0104170, O5O_RS0114490